bin15.mdl (vicru93/Community-scale-metabolic-modelling-in-AD): Galactose metabolism
Organism: an organism or community that the file does not name
13 reactions and 16 genes.
The model file names no subsystems; reactions are grouped by the subsystem or pathway that their identifiers have in BiGG, VMH, KEGG or MetaCyc, so a group may be only a fragment of its pathway.

reaction | equation | compartment | EC | gene rule | PMID
3-O-alpha-D-Galactosyl-1D-myo-inositol galactohydrolase | H2O + Galactinol ⇌ Galactose + L-Inositol | cytosol | 3.2.1.22 | bin15_SPAdes_re-assembly_contigs.fa_assembly.RAST.CDS.318_mRNA and bin15_SPAdes_re-assembly_contigs.fa_assembly.RAST.CDS.317_mRNA and bin15_SPAdes_re-assembly_contigs.fa_assembly.RAST.CDS.317 and bin15_SPAdes_re-assembly_contigs.fa_assembly.RAST.CDS.318 | -
Epimelibiose galactohydrolase | H2O + Epimelibiose ⇌ Galactose + D-Mannose | cytosol | 3.2.1.22 | bin15_SPAdes_re-assembly_contigs.fa_assembly.RAST.CDS.318_mRNA and bin15_SPAdes_re-assembly_contigs.fa_assembly.RAST.CDS.317_mRNA and bin15_SPAdes_re-assembly_contigs.fa_assembly.RAST.CDS.317 and bin15_SPAdes_re-assembly_contigs.fa_assembly.RAST.CDS.318 | -
melibiose galactohydrolase | H2O + Melibiose ⇌ D-Glucose + Galactose | cytosol | 3.2.1.22 | bin15_SPAdes_re-assembly_contigs.fa_assembly.RAST.CDS.318_mRNA and bin15_SPAdes_re-assembly_contigs.fa_assembly.RAST.CDS.317_mRNA and bin15_SPAdes_re-assembly_contigs.fa_assembly.RAST.CDS.317 and bin15_SPAdes_re-assembly_contigs.fa_assembly.RAST.CDS.318 | -
Galactosylglycerol galactohydrolase | H2O + Galactosylglycerol ⇌ Glycerol + Galactose | cytosol | 3.2.1.22 | bin15_SPAdes_re-assembly_contigs.fa_assembly.RAST.CDS.318_mRNA and bin15_SPAdes_re-assembly_contigs.fa_assembly.RAST.CDS.317_mRNA and bin15_SPAdes_re-assembly_contigs.fa_assembly.RAST.CDS.317 and bin15_SPAdes_re-assembly_contigs.fa_assembly.RAST.CDS.318 | -
Melibiitol galactohydrolase | H2O + Melibiitol ⇌ Galactose + Sorbitol | cytosol | 3.2.1.22 | bin15_SPAdes_re-assembly_contigs.fa_assembly.RAST.CDS.318_mRNA and bin15_SPAdes_re-assembly_contigs.fa_assembly.RAST.CDS.317_mRNA and bin15_SPAdes_re-assembly_contigs.fa_assembly.RAST.CDS.317 and bin15_SPAdes_re-assembly_contigs.fa_assembly.RAST.CDS.318 | -
Lactose galactohydrolase | H2O + LACT ⇌ Galactose + ALPHA-D-GLUCOSE | cytosol | 3.2.1.108, 3.2.1.23 | bin15_SPAdes_re-assembly_contigs.fa_assembly.RAST.CDS.1615 and bin15_SPAdes_re-assembly_contigs.fa_assembly.RAST.CDS.1615_mRNA | -
UDPglucose 4-epimerase | UDP-glucose ⇌ UDP-galactose | cytosol | 5.1.3.2 | bin15_SPAdes_re-assembly_contigs.fa_assembly.RAST.CDS.2341_mRNA and bin15_SPAdes_re-assembly_contigs.fa_assembly.RAST.CDS.2638_mRNA and bin15_SPAdes_re-assembly_contigs.fa_assembly.RAST.CDS.2638 and bin15_SPAdes_re-assembly_contigs.fa_assembly.RAST.CDS.2341 | -
D-tagatose 1,6-bisphosphate D-glyceraldehyde-3-phosphate-lyase (glycerone-phosphate-forming) | D-Tagatose 1,6-biphosphate ⇌ Glycerone-phosphate + Glyceraldehyde3-phosphate | cytosol | 4.1.2.40 | bin15_SPAdes_re-assembly_contigs.fa_assembly.RAST.CDS.124 and bin15_SPAdes_re-assembly_contigs.fa_assembly.RAST.CDS.124_mRNA | -
Galactitol-1-phosphate:NAD oxidoreductase | NAD + Galactitol 1-phosphate ⇌ NADH + H+ + D-Tagatose 6-phosphate | cytosol | 1.1.1.251, 1.1.1.- | bin15_SPAdes_re-assembly_contigs.fa_assembly.RAST.CDS.2552_mRNA and bin15_SPAdes_re-assembly_contigs.fa_assembly.RAST.CDS.2552 | -
N-Acetyl-D-galactosamine 6-phosphate amidohydrolase | H2O + N-Acetyl-D-galactosamine 6-phosphate ⇌ Acetate + D-Galactosamine 6-phosphate | cytosol | 3.5.1.25 | bin15_SPAdes_re-assembly_contigs.fa_assembly.RAST.CDS.1218_mRNA and bin15_SPAdes_re-assembly_contigs.fa_assembly.RAST.CDS.1218 | -
a-galactosidase (stachyose) | H2O + Stachyose → Galactose + Melitose | cytosol | 3.2.1.22 | bin15_SPAdes_re-assembly_contigs.fa_assembly.RAST.CDS.318_mRNA and bin15_SPAdes_re-assembly_contigs.fa_assembly.RAST.CDS.317_mRNA and bin15_SPAdes_re-assembly_contigs.fa_assembly.RAST.CDS.317 and bin15_SPAdes_re-assembly_contigs.fa_assembly.RAST.CDS.318 | -
Raffinose galactohydrolase | H2O + Melitose → Sucrose + Galactose | cytosol | 3.2.1.22 | bin15_SPAdes_re-assembly_contigs.fa_assembly.RAST.CDS.318_mRNA and bin15_SPAdes_re-assembly_contigs.fa_assembly.RAST.CDS.317_mRNA and bin15_SPAdes_re-assembly_contigs.fa_assembly.RAST.CDS.317 and bin15_SPAdes_re-assembly_contigs.fa_assembly.RAST.CDS.318 | -
rxn03838 | H2O + Manninotriose → Galactose + Melibiose | cytosol | 3.2.1.22 | bin15_SPAdes_re-assembly_contigs.fa_assembly.RAST.CDS.318_mRNA and bin15_SPAdes_re-assembly_contigs.fa_assembly.RAST.CDS.317_mRNA and bin15_SPAdes_re-assembly_contigs.fa_assembly.RAST.CDS.317 and bin15_SPAdes_re-assembly_contigs.fa_assembly.RAST.CDS.318 | -

Genes: bin15_SPAdes_re-assembly_contigs.fa_assembly.RAST.CDS.318_mRNA, bin15_SPAdes_re-assembly_contigs.fa_assembly.RAST.CDS.317_mRNA, bin15_SPAdes_re-assembly_contigs.fa_assembly.RAST.CDS.317, bin15_SPAdes_re-assembly_contigs.fa_assembly.RAST.CDS.318, bin15_SPAdes_re-assembly_contigs.fa_assembly.RAST.CDS.2341_mRNA, bin15_SPAdes_re-assembly_contigs.fa_assembly.RAST.CDS.2638_mRNA, bin15_SPAdes_re-assembly_contigs.fa_assembly.RAST.CDS.2638, bin15_SPAdes_re-assembly_contigs.fa_assembly.RAST.CDS.2341, bin15_SPAdes_re-assembly_contigs.fa_assembly.RAST.CDS.124, bin15_SPAdes_re-assembly_contigs.fa_assembly.RAST.CDS.124_mRNA, bin15_SPAdes_re-assembly_contigs.fa_assembly.RAST.CDS.2552_mRNA, bin15_SPAdes_re-assembly_contigs.fa_assembly.RAST.CDS.2552, bin15_SPAdes_re-assembly_contigs.fa_assembly.RAST.CDS.1218_mRNA, bin15_SPAdes_re-assembly_contigs.fa_assembly.RAST.CDS.1218, bin15_SPAdes_re-assembly_contigs.fa_assembly.RAST.CDS.1615, bin15_SPAdes_re-assembly_contigs.fa_assembly.RAST.CDS.1615_mRNA